One subsystem of Gut microbiome atlas model msp_0428, a genome-scale metabolic model of Bacteroidales bacterium H5 (metagenomic species pangenome msp_0428): 12 reactions.
The model file names no subsystems; reactions are grouped by the subsystem or pathway that their identifiers have in BiGG, VMH, KEGG or MetaCyc, so a group may be only a fragment of its pathway.

- 4-Hydroxy-2-oxoglutarate -> Pyruvate + Glyoxalate in the cytosol. 4-Hydroxy-2-oxoglutarate glyoxylate-lyase (EC 4.1.3.16, 4.1.1.3, 4.1.2.14), no gene assigned.
- NADPH + Glyoxalate + H+ -> NADP + Glycolate in the cytosol. Glycolate:NADP+ oxidoreductase (EC 1.1.1.79, 1.1.1.26), no gene assigned.
- O2 + Glycolate -> H2O2 + Glyoxalate in the cytosol. (S)-2-Hydroxy-acid:oxygen 2-oxidoreductase (EC 1.1.3.15), no gene assigned.
- NADH + Glyoxalate + H+ -> NAD + Glycolate in the cytosol. Glycolate:NAD+ oxidoreductase (EC 1.1.1.26, 1.1.1.29), no gene assigned.
- H2O + 10-Formyltetrahydrofolate -> Formate + H+ + Tetrahydrofolate in the cytosol. 10-Formyltetrahydrofolate amidohydrolase (EC 3.5.1.10), no gene assigned.
- NAD + Formate -> NADH + CO2 in the cytosol. Formate:NAD+ oxidoreductase (EC 1.2.1.2), no gene assigned.
- NAD + Glycine + Tetrahydrofolate <-> NADH + CO2 + NH3 + 5-10-Methylenetetrahydrofolate in the cytosol. glycine synthase (EC 2.1.2.10), no gene assigned.
- H2O + 2-Phosphoglycolate -> Phosphate + H+ + Glycolate in the cytosol. 2-Phosphoglycolate phosphohydrolase (EC 3.1.3.18), no gene assigned.
- NAD + 1,2-Ethanediol <-> NADH + H+ + Glycolaldehyde in the cytosol. Glycol:NAD+ oxidoreductase (EC 1.1.1.77), no gene assigned.
- H2O + NAD + Glycolaldehyde -> NADH + 2 H+ + Glycolate in the cytosol. glycolaldehyde:NAD+ oxidoreductase (EC 1.2.1.21), no gene assigned.
- H+ + Oxalyl-CoA -> CO2 + Formyl-CoA in the cytosol. Oxalyl-CoA carboxy-lyase (EC 4.1.1.8), no gene assigned.
- 2-Oxoglutarate + L-Glutamine + 2 H+ + 2 Reducedferredoxin -> 2 L-Glutamate + 2 Oxidizedferredoxin in the cytosol. L-Glutamate:ferredoxin oxidoreductase (transaminating) (EC 1.4.7.1), no gene assigned.

Subsystem: Glyoxylate and dicarboxylate metabolism